Purine metabolism in Corynebacterium pseudotuberculosis
Subsystem of 1719.86 (emmamglass/PATHGENN), a genome-scale metabolic model of Corynebacterium pseudotuberculosis. It holds 78 reactions and 78 genes.
The model file names no subsystems; reactions are grouped by the subsystem or pathway that their identifiers have in BiGG, VMH, KEGG or MetaCyc, so a group may be only a fragment of its pathway.
Gene identifiers with a prefix, such as cpl:Cp3995_0500, appear to be sequence matches in KEGG and can belong to other species.

1. 5-carboxyamino-1-(5-phospho-D-ribosyl)imidazole carboxymutase, EC 5.4.99.18
   5'-Phosphoribosyl-4-carboxy-5-aminoimidazole => 5-phosphoribosyl-5-carboxyaminoimidazole + H+  (cytosol)
   Genes: cpl:Cp3995_0500

2. P1,P4-Bis(5'-nucleosyl)-tetraphosphate nucleotidohydrolase, EC 3.6.1.17
   XppppX + H2O => XMP + XTP + H+  (cytosol)
   Genes: rch:RUM_04020 or tth:TT_C1859

3. Gmp Synthetase, EC 6.3.4.1, 6.3.5.2
   ATP + NH3 + XMP => PPi + AMP + 3 H+ + GMP  (cytosol)
   Genes: cpl:Cp3995_0432 or cpl:Cp3995_1103

4. Guanylate Kinase, EC 2.7.4.8
   ATP + H+ + GMP <=> ADP + GDP  (cytosol)
   Genes: cpl:Cp3995_1149 or plak:A1s21155_03550

5. 5'-AMP nucleotidase, EC 3.1.3.5
   H2O + GMP <=> Phosphate + Guanosine  (cytosol)
   Genes: bln:Blon_2163 or ibu:IB211_02953c

6. Guanosine ribohydrolase, EC 3.2.2.1
   Guanosine + H2O <=> Guanine + beta-D-Ribofuranose  (cytosol)
   Genes: cpl:Cp3995_1304 or cpl:Cp3995_1823

7. Deoxyguanosine:orthophosphate ribosyltransferase, EC 2.4.2.1, 2.4.2.4
   deoxyribose-1-phosphate + Guanine => Deoxyguanosine + Phosphate  (cytosol)
   Genes: cpl:Cp3995_0162

8. dGTP triphosphohydrolase, EC 3.1.5.1
   H2O + dGTP <=> Deoxyguanosine + H+ + Triphosphate  (cytosol)
   Genes: cpl:Cp3995_1553

9. Purine Nucleoside Phosphorylase, EC 2.4.2.1, 2.4.2.15
   Guanine + Ribose 1-phosphate => Phosphate + Guanosine  (cytosol)
   Genes: cpl:Cp3995_0162

10. Diphosphate 5-Phospho-Alpha-D-Ribosyltransferase, EC 2.4.2.22, 2.4.2.7, 2.4.2.8
   PRPP + Guanine => PPi + H+ + GMP  (cytosol)
   Genes: mtw:CQW49_03930 or cpl:Cp3995_1193 or cpl:Cp3995_1842 or syf:Synpcc7942_2454

11. Guanine Deaminase, EC 3.5.4.3
   H2O + H+ + Guanine => NH3 + XAN  (cytosol)
   Genes: rru:Rru_A0650

12. RXN0-363, EC 3.2.2.1, 3.2.2.8
   Xanthosine + H2O <=> D-Ribose + XAN  (cytosol)
   Genes: cpl:Cp3995_1304 or cpl:Cp3995_1823

13. Xanthosine:Orthophosphate Ribosyltransferase, EC 2.4.2.-, 2.4.2.1
   XAN + Ribose 1-phosphate => Phosphate + Xanthosine  (cytosol)
   Genes: cpl:Cp3995_0162

14. Xmp:Pyrophosphate Phosphoribosyltransferase, EC 2.4.2.22, 2.4.2.8
   PRPP + XAN => PPi + H+ + XMP  (cytosol)
   Genes: mtw:CQW49_03930 or cpl:Cp3995_1842

15. GMP synthase, EC 6.3.5.2
   H2O + ATP + L-Glutamine + XMP => PPi + AMP + L-Glutamate + 3 H+ + GMP  (cytosol)
   Genes: cpl:Cp3995_0432 or cpl:Cp3995_1103

16. IMP dehydrogenase, EC 1.1.1.205
   IMP + H2O + NAD <=> NADH + H+ + XMP  (cytosol)
   Genes: cpse:CPTA_02065 or cpl:Cp3995_0430 or cpl:Cp3995_0429 or ipi:CEW91_09745 or cau:Caur_0616

17. Xanthosine 5'-Phosphate Phosphohydrolase, EC 3.1.3.5
   H2O + XMP => Phosphate + Xanthosine  (cytosol)
   Genes: bln:Blon_2163 or ibu:IB211_02953c

18. Inosinase, EC 3.2.2.1, 3.2.2.2
   Inosine + H2O <=> HYXN + beta-D-Ribofuranose  (cytosol)
   Genes: cpl:Cp3995_1304 or cpl:Cp3995_1823

19. Inosine:Phosphate Alpha-D-Ribosyltransferase, EC 2.4.2.1, 2.4.2.15
   HYXN + Ribose 1-phosphate => Phosphate + Inosine  (cytosol)
   Genes: cpl:Cp3995_0162

20. Adenosine Deaminase, EC 3.5.4.4
   H2O + H+ + Adenosine <=> NH3 + Inosine  (cytosol)
   Genes: cpq:CPC231_02360

21. 5'-AMP nucleotidase, EC 3.1.3.5, 3.1.3.99
   H2O + IMP <=> Phosphate + Inosine  (cytosol)
   Genes: bln:Blon_2163 or ibu:IB211_02953c

22. Deoxyinosine:orthophosphate ribosyltransferase, EC 2.4.2.1, 2.4.2.4
   HYXN + deoxyribose-1-phosphate => Deoxyinosine + Phosphate  (cytosol)
   Genes: cpl:Cp3995_0162

23. Deoxyadenosine Aminohydrolase, EC 3.5.4.4
   H2O + H+ + Deoxyadenosine <=> NH3 + Deoxyinosine  (cytosol)
   Genes: cpq:CPC231_02360

24. Hypoxanthine Phosphoribosyltransferase, EC 2.4.2.8
   PRPP + HYXN => PPi + H+ + IMP  (cytosol)
   Genes: cpl:Cp3995_1842

25. ADENYLOSUCCINATE-SYNTHASE-RXN, EC 6.3.4.4
   GTP + L-Aspartate + IMP => Phosphate + GDP + 2 H+ + Adenylosuccinate  (cytosol)
   Genes: cpl:Cp3995_1899

26. 6-N-(1,2-dicarboxyethyl)AMP AMP-lyase, EC 4.3.2.2
   Adenylosuccinate <=> AMP + Fumarate  (cytosol)
   Genes: cpl:Cp3995_1783

27. 6-N-(1,2-Dicarboxyethyl)Amp Amp-Lyase, EC 4.3.2.2
   SAICAR <=> Fumarate + AICAR  (cytosol)
   Genes: cpl:Cp3995_1783

28. 10-Formyltetrahydrofolate:5'-phosphoribosyl-5-amino-4-, EC 2.1.2.3
   10-Formyltetrahydrofolate + AICAR <=> FAICAR + Tetrahydrofolate  (cytosol)
   Genes: cpl:Cp3995_0656

29. Phosphoribosylglycinamide Formyltransferase, EC 2.1.2.2
   10-Formyltetrahydrofolate + GAR <=> H+ + Tetrahydrofolate + N-Formyl-GAR  (cytosol)
   Genes: cpl:Cp3995_0655 or cpp:CpP54B96_1867

30. Phosphoribosylformylglycinamidine Synthase, EC 6.3.5.3
   H2O + ATP + L-Glutamine + N-Formyl-GAR => ADP + Phosphate + L-Glutamate + H+ + 5'-Phosphoribosylformylglycinamidine  (cytosol)
   Genes: tnr:Thena_1233 or taci:TDSAC_1210

31. Phosphoribosylformylglycinamidine Cyclo-Ligase, EC 6.3.3.1
   5'-Phosphoribosylformylglycinamidine + ATP <=> ADP + Phosphate + H+ + AIR  (cytosol)
   Genes: cpse:CPTA_00101 or cpl:Cp3995_1770

32. 5-Amino-1-(5-Phospho-D-Ribosyl)Imidazole:Carbon-Dioxide Ligase (Adp-Forming), EC 6.3.4.18
   H2CO3 + AIR + ATP => 5-phosphoribosyl-5-carboxyaminoimidazole + ADP + Phosphate + 2 H+  (cytosol)
   Genes: cpl:Cp3995_0499

33. IMP 1,2-hydrolase (decyclizing), EC 2.1.2.3, 3.5.4.10
   FAICAR => H2O + IMP  (cytosol)
   Genes: cpl:Cp3995_0656

34. N-Ribosyladenine Ribohydrolase, EC 3.2.2.1, 3.2.2.7
   Adenosine + H2O <=> Adenine + beta-D-Ribofuranose  (cytosol)
   Genes: cpl:Cp3995_1304 or cpl:Cp3995_1823

35. Purine Nucleoside Phosphorylase, EC 2.4.2.1
   Phosphate + Adenosine <=> Adenine + Ribose 1-phosphate  (cytosol)
   Genes: cpl:Cp3995_0162

36. Deoxyadenosine:orthophosphate ribosyltransferase, EC 2.4.2.1
   Adenine + deoxyribose-1-phosphate => Deoxyadenosine + Phosphate  (cytosol)
   Genes: cpl:Cp3995_0162

37. Amp Phosphoribohydrolase, EC 3.2.2.4
   H2O + AMP <=> alpha-D-Ribose 5-phosphate + Adenine  (cytosol)
   Genes: cpl:Cp3995_0065

38. ADENPRIBOSYLTRAN-RXN, EC 2.4.2.7, 2.4.2.8
   PRPP + Adenine => PPi + AMP + H+  (cytosol)
   Genes: cpl:Cp3995_1193 or cpl:Cp3995_1842 or syf:Synpcc7942_2454

39. XTP pyrophosphohydrolase, EC 3.6.1.-, 3.6.1.19, 3.6.1.66
   XTP + H2O => PPi + 2 H+ + XMP  (cytosol)
   Genes: cst:CLOST_0588 or cpl:Cp3995_1698 or cpl:Cp3995_0723

40. Bis(5'-Nucleosyl)-Tetraphosphatase (Asymmetrical), EC 3.6.1.17
   GppppG + H2O => GTP + GMP + H+  (cytosol)
   Genes: rch:RUM_04020 or tth:TT_C1859

41. APS:ATP adenylyltransferase, EC 2.7.7.53
   APS + ATP => Sulfate + H+ + AppppA  (cytosol)
   Genes: mmal:CKJ54_13250 or cpl:Cp3995_1213

42. P1,P4-Bis(5'-Adenosyl)-Tetraphosphate Adenylohydrolase, EC 3.6.1.17, 3.6.1.61
   AppppA + H2O <=> ATP + AMP + H+  (cytosol)
   Genes: rch:RUM_04020 or tth:TT_C1859

43. ADP:ATP adenylyltransferase, EC 2.7.7.53
   ATP + ADP => Phosphate + H+ + AppppA  (cytosol)
   Genes: mmal:CKJ54_13250 or cpl:Cp3995_1213

44. Atp:Damp Phosphotransferase, EC 2.7.4.11, 2.7.4.3
   dAMP + ATP + H+ <=> dADP + ADP  (cytosol)
   Genes: cpl:Cp3995_0389

45. Dadp Phosphotransferase, EC 2.7.4.6
   ATP + dADP <=> dATP + ADP  (cytosol)
   Genes: cpl:Cp3995_1630

46. dATP:pyruvate 2-O-phosphotransferase, EC 2.7.1.40
   Phosphoenolpyruvate + H+ + dADP <=> Pyruvate + dATP  (cytosol)
   Genes: cpl:Cp3995_1385

47. GTP:pyruvate 2-O-phosphotransferase, EC 2.7.1.40
   GDP + Phosphoenolpyruvate + H+ <=> Pyruvate + GTP  (cytosol)
   Genes: cpl:Cp3995_1385

48. dATP:pyruvate O2-phosphotransferase, EC 2.7.1.40
   Phosphoenolpyruvate + H+ + dGDP <=> Pyruvate + dGTP  (cytosol)
   Genes: cpl:Cp3995_1385

49. Dgdp Phosphotransferase, EC 2.7.4.6
   dGDP + ATP <=> dGTP + ADP  (cytosol)
   Genes: cpl:Cp3995_1630

50. 2'-Deoxyguanosine 5'-triphosphate diphosphohydrolase, EC 3.6.1.-, 3.6.1.19
   H2O + dGTP => PPi + 2 H+ + dGMP  (cytosol)
   Genes: cst:CLOST_0588 or cpl:Cp3995_1698 or cpl:Cp3995_0723

51. Dgmp Phosphotransferase, EC 2.7.4.12, 2.7.4.8
   dGMP + ATP + H+ <=> ADP + dGDP  (cytosol)
   Genes: cpl:Cp3995_1149 or plak:A1s21155_03550

52. 2'-Deoxyguanosine 5'-diphosphate:oxidized-thioredoxin, EC 1.17.4.1
   GDP + trdrd <=> H2O + dGDP + trdox  (cytosol)
   Genes: cpl:Cp3995_1774 or pzi:CWO85_01355 or cpl:Cp3995_1715 or cpl:Cp3995_1717 or pml:ATP_00187

53. 2'-Deoxyadenosine 5'-diphosphate:oxidized-thioredoxin, EC 1.17.4.1
   ADP + trdrd <=> H2O + dADP + trdox  (cytosol)
   Genes: cpl:Cp3995_1774 or pzi:CWO85_01355 or cpl:Cp3995_1715 or cpl:Cp3995_1717 or pml:ATP_00187

54. 2'-Deoxyguanosine 5'-monophosphate phosphohydrolase, EC 3.1.3.5
   H2O + dGMP => Phosphate + Deoxyguanosine  (cytosol)
   Genes: bln:Blon_2163 or ibu:IB211_02953c

55. Adenylokinase, EC 2.7.4.3
   ATP + AMP + H+ <=> 2 ADP  (cytosol)
   Genes: cpl:Cp3995_0389

56. ATP:IDP phosphotransferase, EC 2.7.4.6
   IDP + ATP <=> ITP + ADP  (cytosol)
   Genes: cpl:Cp3995_1630

57. Inosine 5'-triphosphate pyrophosphohydrolase, EC 3.6.1.-, 3.6.1.19, 3.6.1.8
   H2O + ITP => PPi + 2 H+ + IMP  (cytosol)
   Genes: cst:CLOST_0588 or cpl:Cp3995_1698 or cpl:Cp3995_0723

58. ATP:ADP phosphatransferase
   =>
   Genes: cpl:Cp3995_1630 Closed in the default model.

59. Gdp Phosphotransferase, EC 2.7.4.6
   GDP + ATP <=> ADP + GTP  (cytosol)
   Genes: cpl:Cp3995_1630

60. Atp:Didp Phosphotransferase, EC 2.7.4.6
   dIDP + ATP <=> dITP + ADP  (cytosol)
   Genes: cpl:Cp3995_1630

61. 2'-Deoxyinosine-5'-triphosphate pyrophosphohydrolase, EC 3.6.1.-, 3.6.1.19
   H2O + dITP => dIMP + PPi + 2 H+  (cytosol)
   Genes: cst:CLOST_0588 or cpl:Cp3995_1698 or cpl:Cp3995_0723

62. 3.6.4.9-RXN, EC 3.6.1.15, 3.6.1.3, 3.6.1.5
   H2O + ATP => ADP + Phosphate + H+  (cytosol)
   Genes: cpl:Cp3995_2088 or cuj:CUL131002_1786 or lxl:KDY119_03377 or cuq:Cul210931_1762 or cbar:PATL70BA_2291

63. Sulfate Adenylyltransferase, EC 2.7.7.4
   PPi + APS => ATP + Sulfate  (cytosol)
   Genes: xau:Xaut_1400 or hel:HELO_1715 or bbt:BBta_6984 or rpe:RPE_1761 or brk:CWS35_01960 or ipo:Ilyop_2848

64. Adenylylsulfate Kinase, EC 2.7.1.25
   ATP + APS <=> 3-phosphoadenylylsulfate + ADP + H+  (cytosol)
   Genes: xau:Xaut_1400 or bbt:BBta_6984 or rpe:RPE_1761 or brk:CWS35_01960 or ipo:Ilyop_2848

65. Phosphoribosylaminoimidazole-Succinocarboxamide Synthetase, EC 6.3.2.6
   ATP + L-Aspartate + 5'-Phosphoribosyl-4-carboxy-5-aminoimidazole => SAICAR + ADP + Phosphate + 2 H+  (cytosol)
   Genes: pra:PALO_01055 or cpl:Cp3995_1782

66. Adenylate Cyclase, Nucleus, EC 4.6.1.1
   ATP => cAMP + PPi + H+  (cytosol)
   Genes: arp:NIES39_E02730 or rhl:LPU83_pLPU83d0820 or lfs:HFV01_24045 or aba:Acid345_2395 or cpl:Cp3995_0229 or emx:FKV68_21460 or ter:Tery_3412

67. Guanylate Cyclase, Nucleus, EC 4.6.1.1, 4.6.1.2
   GTP => cGMP + PPi + H+  (cytosol)
   Genes: arp:NIES39_E02730 or rhl:LPU83_pLPU83d0820 or lfs:HFV01_24045 or aba:Acid345_2395 or cpl:Cp3995_0229 or emx:FKV68_21460 or ter:Tery_3412

68. Adp-Ribose Pyrophosphatase, EC 3.6.1.-, 3.6.1.13, 3.6.1.21
   ADPribose + H2O => AMP + 2 H+ + ribose-5-phosphate  (cytosol)
   Genes: tpz:Tph_c16130

69. GTP diphosphohydrolase (diphosphate-forming), EC 3.6.1.19, 3.6.1.8
   H2O + GTP => PPi + 2 H+ + GMP  (cytosol)
   Genes: cst:CLOST_0588 or cpl:Cp3995_1698 or cpl:Cp3995_0723

70. Gtp Diphosphokinase, EC 2.7.6.5
   ATP + GTP <=> AMP + 2 H+ + Guanosine 5'-triphosphate,3'-diphosphate  (cytosol)
   Genes: cpl:Cp3995_1192 or csh:Closa_3848 or are:AL755_19490

71. Guanosine-5'-Triphosphate,3'-Diphosphate Pyrophosphatase, EC 3.6.1.11, 3.6.1.40
   Guanosine 5'-triphosphate,3'-diphosphate + H2O => Guanosine 3',5'-bis(diphosphate) + Phosphate + H+  (cytosol)
   Genes: cpse:CPTA_00793 or cpl:Cp3995_0729 or ckp:ckrop_0553

72. Guanosine-3',5'-bis(diphosphate) 3'-pyrophosphohydrolase, EC 3.1.7.2
   H2O + Guanosine 3',5'-bis(diphosphate) => PPi + GDP  (cytosol)
   Genes: cpl:Cp3995_1192 or csh:Closa_3848

73. 1-(5'-Phosphoribosyl)-5-Amino-4-Imidazolecarboxamide:Pyrophosphate Phosphoribosyltransferase, EC 2.4.2.7
   5-Amino-4-imidazolecarboxyamide + PRPP => AICAR + PPi + H+  (cytosol)
   Genes: cpl:Cp3995_1193 or syf:Synpcc7942_2454

74. Glutamine Ribosylpyrophosphate 5-Phosphate Amidotransferase, EC 2.4.2.14
   H2O + L-Glutamine + PRPP => 5-Phosphoribosylamine + PPi + L-Glutamate + H+  (cytosol)
   Genes: cpp:CpP54B96_1752

75. Phosphoribosylglycinamide Synthetase, EC 6.3.4.13
   ATP + Glycine + 5-Phosphoribosylamine => ADP + Phosphate + H+ + GAR  (cytosol)
   Genes: cpl:Cp3995_1786

76. Allantoin Synthetase, EC 4.1.1.-
   5-Hydroxy-2-oxo-4-ureido-2,5-dihydro-1H-imidazole-5-carboxylate + H+ => Allantoin + CO2  (cytosol)
   Genes: rxy:Rxyl_2841

77. 5'-Nucleotidase, EC 3.1.3.5
   H2O + AMP => Phosphate + Adenosine  (cytosol)
   Genes: bln:Blon_2163 or ibu:IB211_02953c

78. 2'-Deoxyadenosine 5'-monophosphate phosphohydrolase, EC 3.1.3.5
   H2O + dAMP => Phosphate + Deoxyadenosine  (cytosol)
   Genes: bln:Blon_2163 or ibu:IB211_02953c